One subsystem of AGORA2 Klebsiella pneumoniae 342, a genome-scale metabolic model of Klebsiella pneumoniae 342, version 2.01: 19 reactions and 52 genes.
Reactions are grouped by the subsystem they have in other AGORA2 strains.

1. 2-Hydroxy-3-oxoadipate glyoxylate-lyase (carboxylating)
   2-Hydroxy-3-oxoadipate + Carbon dioxide <=> 2-Oxoglutarate + glyoxylate + proton  (cytoplasm)
   Genes: KPK_RS07180

2. Glyoxylate Oxidase
   glyoxylate + Water + Nicotinamide adenine dinucleotide => 2 proton + Nicotinamide adenine dinucleotide - reduced + oxalate(2-)  (cytoplasm)
   Genes: WP_012541945.1 or WP_012540925.1 or WP_008807628.1 or WP_012540666.1 or KPK_RS19205 or WP_008806123.1 or KPK_RS05520 or WP_012541907.1 or WP_012542219.1 or WP_012541186.1 or KPK_RS08680 or WP_012542534.1

3. Glyoxylate synthase, reversible, EC 2.3.3.9
   Coenzyme A + proton + L-malate <=> Acetyl-CoA + glyoxylate + Water  (cytoplasm)
   Genes: 507522.6.5156_44.peg

4. Glycolate dehydrogenase (NAD), EC 1.1.1.26
   glyoxylate + proton + Nicotinamide adenine dinucleotide - reduced => glycolate + Nicotinamide adenine dinucleotide  (cytoplasm)
   Genes: WP_012542060.1 and unknown gene

5. Glycolate Dehydrogenase (NADP), EC 1.1.1.79
   glyoxylate + proton + Nicotinamide adenine dinucleotide phosphate - reduced => glycolate + Nicotinamide adenine dinucleotide phosphate  (cytoplasm)
   Genes: unknown gene and WP_012542060.1

6. N,N-Dimethylformamide amidohydrolase
   DMF|N,N-Dimethylmethanamide|N,N-Dimethylformamide + Water <=> Dimethylamine + Formate  (cytoplasm)
   Genes: KPK_RS19050

7. Formate Dehydrogenase, EC 1.2.1.2
   Formate + Nicotinamide adenine dinucleotide => Carbon dioxide + Nicotinamide adenine dinucleotide - reduced  (cytoplasm)
   Genes: KPK_RS11905 or KPK_RS11890 or KPK_RS11895 or KPK_RS11900 or KPK_RS12090 or KPK_RS26080 or KPK_RS26085 or KPK_RS26095 or KPK_RS26090 or KPK_RS26075

8. Glycolaldehyde Dehydrogenase, EC 1.2.1.21
   glycolaldehyde + Water + Nicotinamide adenine dinucleotide => glycolate + 2 proton + Nicotinamide adenine dinucleotide - reduced  (cytoplasm)
   Genes: KPK_RS14105

9. Glycoaldehyde:CO2 ligase, EC 4.1.1.40
   Carbon dioxide + glycolaldehyde => proton + 3-hydroxypyruvate  (cytoplasm)
   Genes: KPK_RS13050 or KPK_RS25850 or WP_012540604.1 or WP_008807865.1 or KPK_RS13885 or KPK_RS03830 or WP_008805049.1

10. hydroxypyruvate isomerase, EC 5.3.1.22
   3-hydroxypyruvate <=> 2-Hydroxy-3-oxopropanoate  (cytoplasm)
   Genes: KPK_RS13390 or KPK_RS13305

11. tartronate semialdehyde reductase irreversible
   2-Hydroxy-3-oxopropanoate + proton + Nicotinamide adenine dinucleotide - reduced => D-glycerate + Nicotinamide adenine dinucleotide  (cytoplasm)
   Genes: KPK_RS02800 or WP_012540492.1 or KPK_RS02800 or WP_012540492.1

12. Glycerate Kinase, EC 2.7.1.165, 2.7.1.31
   ATP + D-glycerate => D-Glycerate 2-phosphate + ADP + proton  (cytoplasm)
   Genes: KPK_RS06640 or WP_008804638.1 or KPK_RS11350

13. tartronate semialdehyde reductase, NADP, EC 1.1.1.60
   2-Hydroxy-3-oxopropanoate + proton + Nicotinamide adenine dinucleotide phosphate - reduced <=> D-glycerate + Nicotinamide adenine dinucleotide phosphate  (cytoplasm)
   Genes: WP_012540492.1 or KPK_RS02800 or KPK_RS02800 or WP_012540492.1

14. lacaldehyde reductase (S-propane-1,2-diol forming), EC 1.1.1.77
   proton + (S)-lactaldehyde + Nicotinamide adenine dinucleotide - reduced <=> (S)-propane-1,2-diol + Nicotinamide adenine dinucleotide  (cytoplasm)
   Genes: WP_008806269.1 or WP_012543277.1 or KPK_RS04685 or WP_012543277.1 or KPK_RS04685 or WP_008806269.1

15. Phosphoglycolate Phosphatase, EC 3.1.3.18
   2-phosphonatoglycolate(3-) + Water => glycolate + hydrogenphosphate  (cytoplasm)
   Genes: WP_012540418.1 or KPK_RS01770

16. (R,R)-tartrate carboxy-lyase (D-glycerate-forming), irreversible
   proton + L-tartrate => Carbon dioxide + D-glycerate  (cytoplasm)
   Genes: (KPK_RS16785 or KPK_RS15160) and (KPK_RS15160 or KPK_RS16785)

17. L(+)-tartrate dehydratase, EC 4.2.1.32
   L-tartrate => Water + Oxaloacetate  (cytoplasm)
   Genes: KPK_RS02355 or KPK_RS02350

18. tartrate dehydrogenase, EC 1.1.1.93
   Nicotinamide adenine dinucleotide + L-tartrate <=> proton + Nicotinamide adenine dinucleotide - reduced + Oxaloglycolate  (cytoplasm)
   Genes: ((KPK_RS16785 or KPK_RS15160) and (KPK_RS15160 or KPK_RS16785)) or KPK_RS16785 or WP_012542279.1 or KPK_RS15160 or WP_008807772.1

19. meso-Tartaric acid:NAD+ oxidoreductase, EC 1.1.1.93
   Nicotinamide adenine dinucleotide + meso-Tartrate <=> proton + Nicotinamide adenine dinucleotide - reduced + Oxaloglycolate  (cytoplasm)
   Genes: ((KPK_RS15160 or KPK_RS16785) and (KPK_RS15160 or KPK_RS16785)) or WP_008807772.1 or KPK_RS15160 or WP_012542279.1 or KPK_RS16785

Genes: KPK_RS07180, KPK_RS19050, KPK_RS11905, KPK_RS11890, KPK_RS11895, KPK_RS11900, KPK_RS12090, KPK_RS26080, KPK_RS26085, KPK_RS26095, KPK_RS26090, KPK_RS26075, KPK_RS14105, KPK_RS13050, KPK_RS25850, WP_012540604.1, WP_008807865.1, KPK_RS13885, KPK_RS03830, WP_008805049.1, WP_012541945.1, WP_012540925.1, WP_008807628.1, WP_012540666.1, KPK_RS19205, WP_008806123.1, KPK_RS05520, WP_012541907.1, WP_012542219.1, WP_012541186.1, KPK_RS08680, WP_012542534.1, 507522.6.5156_44.peg, KPK_RS06640, WP_008804638.1, KPK_RS11350, WP_012542060.1, KPK_RS13390, KPK_RS13305, WP_008806269.1, WP_012543277.1, KPK_RS04685, WP_012540418.1, KPK_RS01770, KPK_RS16785, KPK_RS15160, KPK_RS02355, KPK_RS02350, WP_012542279.1, WP_008807772.1, KPK_RS02800, WP_012540492.1

Subsystem: Glyoxylate and dicarboxylate metabolism